C_beijerinckii_13821 (DriesClose/Validation-PaRMMoSaHN): PWY-8425
Organism: an organism or community that the file does not name
14 reactions and 8 genes.

1. Acetyl-CoA:acetyl-CoA C-acetyltransferase (rxn00178_c0), EC 2.3.1.16, 2.3.1.9
   2 Acetyl-CoA <=> CoA + Acetoacetyl-CoA  (cytosol)
   Genes: EGBHEG_13825 or EGBHEG_24725

2. (R)-3-Hydroxybutanoyl-CoA:NADP+ oxidoreductase (rxn01453_c0), EC 1.1.1.36
   H+ + NADPH + Acetoacetyl-CoA => NADP + (R)-3-Hydroxybutanoyl-CoA  (cytosol)
   Genes: EGBHEG_03160 or EGBHEG_13650 or EGBHEG_13680 or EGBHEG_18890

3. (3R)-3-Hydroxybutanoyl-CoA hydro-lyase (rxn02168_c0), EC 4.2.1.55
   (R)-3-Hydroxybutanoyl-CoA <=> H2O + Crotonyl-CoA  (cytosol)
   Genes: EGBHEG_23555

4. (S)-3-Hydroxybutanoyl-CoA hydro-lyase (rxn02167_c0), EC 4.2.1.55
   (S)-3-Hydroxybutyryl-CoA <=> H2O + Crotonyl-CoA  (cytosol)
   Genes: EGBHEG_23555

5. rxn03874 (rxn03874_c0), EC 4.2.1.55
   H2O + H+ + Crotonyl-CoA <=> 3-Hydroxybutanoyl-CoA  (cytosol)
   Genes: EGBHEG_23555

6. (S)-3-Hydroxybutanoyl-CoA:NADP+ oxidoreductase (rxn03861_c0), EC 1.1.1.157
   2 H+ + NADPH + Acetoacetyl-CoA => NADP + 3-Hydroxybutanoyl-CoA  (cytosol)
   Genes: EGBHEG_03160 or EGBHEG_13650 or EGBHEG_13680 or EGBHEG_18890 or EGBHEG_23535

7. 3_Hydroxybutyryl_CoA_reductase (rxn11381_c0), EC 1.1.1.36
   NAD + M_3_Hydroxybutyryl_CoA <=> 2 H+ + NADH + Acetoacetyl-CoA  (cytosol)
   Genes: EGBHEG_03160 or EGBHEG_13650 or EGBHEG_13680 or EGBHEG_18890

8. butanoyl-CoA:acetyl-CoA C-butanoyltransferase (rxn00874_c0), EC 2.3.1.9, 2.3.1.16
   Acetyl-CoA + Butyryl-CoA <=> CoA + 3-Oxohexanoyl-CoA  (cytosol)
   Genes: EGBHEG_13825 or EGBHEG_24725

9. (3R)-3-Hydroxyacyl-CoA:NADP+ oxidoreductase (rxn12770_c0), EC 1.1.1.36
   H+ + NADPH + 3-Oxohexanoyl-CoA <=> NADP + (R)-Hydroxyhexanoyl-CoA  (cytosol)
   Genes: EGBHEG_03160 or EGBHEG_13650 or EGBHEG_13680 or EGBHEG_18890

10. (3R)-3-Hydroxyacyl-CoA:NADP+ oxidoreductase (rxn06038_c0), EC 1.1.1.36
   NADP + (R)-3-Hydroxyacyl-CoA <=> H+ + NADPH + 3-Oxoacyl-CoA  (cytosol)
   Genes: EGBHEG_03160 or EGBHEG_13650 or EGBHEG_13680 or EGBHEG_18890

11. (3R)-3-Hydroxyacyl-CoA:NADP+ oxidoreductase (rxn12767_c0), EC 1.1.1.36
   H+ + NADPH + 3-Oxodecanoyl-CoA <=> NADP + (R)-Hydroxydecanoyl-CoA  (cytosol)
   Genes: EGBHEG_03160 or EGBHEG_13650 or EGBHEG_13680 or EGBHEG_18890

12. (R)-Hydroxyacyl-CoA:NADP oxidoreductase (rxn12768_c0), EC 1.1.1.36
   H+ + NADPH + 3-Oxododecanoyl-CoA <=> NADP + (R)-3-Hydroxydodecanoyl-CoA  (cytosol)
   Genes: EGBHEG_03160 or EGBHEG_13650 or EGBHEG_13680 or EGBHEG_18890

13. (3R)-3-Hydroxyacyl-CoA:NADP+ oxidoreductase (rxn12769_c0), EC 1.1.1.36
   H+ + NADPH + 3-Oxotetradecanoyl-CoA <=> NADP + (R)-3-hydroxytetradecanoyl-coa  (cytosol)
   Genes: EGBHEG_03160 or EGBHEG_13650 or EGBHEG_13680 or EGBHEG_18890

14. (3R)-3-Hydroxyacyl-CoA:NADP+ oxidoreductase (rxn12771_c0), EC 1.1.1.36
   H+ + NADPH + 3-Oxooctanoyl-CoA <=> NADP + (R)-Hydroxyoctanoyl-CoA  (cytosol)
   Genes: EGBHEG_03160 or EGBHEG_13650 or EGBHEG_13680 or EGBHEG_18890

Genes: EGBHEG_13825, EGBHEG_24725, EGBHEG_03160, EGBHEG_13650, EGBHEG_13680, EGBHEG_18890, EGBHEG_23555, EGBHEG_23535